A KEGG organism pathway
Organism: Burkholderia thailandensis E444 (Prokaryotes > Bacteria > Betaproteobacteria > Burkholderia)
Derived from the reference map by orthology, which does not show that the pathway is active here.

Reaction sequence 1:
Step 1: L-Arginine => N2-Succinyl-L-arginine. Succinyl-CoA + L-Arginine <=> CoA + N2-Succinyl-L-arginine (R00832, EC 2.3.1.109). Catalysed by arginine N-succinyltransferase: aruF (BTJ_172), astA (BTJ_173).
Step 2: N2-Succinyl-L-arginine => N2-Succinyl-L-ornithine. N2-Succinyl-L-arginine + 2 H2O <=> N2-Succinyl-L-ornithine + CO2 + 2 Ammonia (R04189, EC 3.5.3.23). Catalysed by succinylarginine dihydrolase: astB (BTJ_175).
Step 3: N2-Succinyl-L-ornithine => N-Succinyl-L-glutamate 5-semialdehyde. N2-Succinyl-L-ornithine + 2-Oxoglutarate <=> N-Succinyl-L-glutamate 5-semialdehyde + L-Glutamate (R04217, EC 2.6.1.81). Catalysed by succinylornithine aminotransferase: astC (BTJ_171).
Step 4: N-Succinyl-L-glutamate 5-semialdehyde => N-Succinyl-L-glutamate. N-Succinyl-L-glutamate 5-semialdehyde + NAD+ + H2O <=> N-Succinyl-L-glutamate + NADH + H+ (R05049, EC 1.2.1.71). Catalysed by succinylglutamic semialdehyde dehydrogenase: astD (BTJ_174).
Step 5: N-Succinyl-L-glutamate => L-Glutamate. N-Succinyl-L-glutamate + H2O <=> L-Glutamate + Succinate (R00411, EC 3.5.1.96). Catalysed by succinylglutamate desuccinylase: astE (BTJ_176).

Reaction sequence 2:
Step 1: L-Glutamate => L-Glutamyl 5-phosphate. ATP + L-Glutamate <=> ADP + L-Glutamyl 5-phosphate (R00239, EC 2.7.2.11). Catalysed by glutamate 5-kinase: proB (BTJ_2910).
Step 2: L-Glutamyl 5-phosphate => L-Glutamate 5-semialdehyde. L-Glutamate 5-semialdehyde + Orthophosphate + NADP+ <=> L-Glutamyl 5-phosphate + NADPH + H+ (R03313, EC 1.2.1.41). Catalysed by glutamate-5-semialdehyde dehydrogenase: proA (BTJ_2977).
Step 3: L-Glutamate 5-semialdehyde <=> (S)-1-Pyrroline-5-carboxylate. L-Glutamate 5-semialdehyde <=> (S)-1-Pyrroline-5-carboxylate + H2O (R03314). Non-enzymatic.
Step 4: (S)-1-Pyrroline-5-carboxylate <=> L-Proline. L-Proline + NADP+ <=> (S)-1-Pyrroline-5-carboxylate + NADPH + H+ (R01251, EC 1.5.1.2). Catalysed by pyrroline-5-carboxylate reductase: proC (BTJ_3049).

Reaction sequence 3:
Step 1: L-Proline => (S)-1-Pyrroline-5-carboxylate. L-Proline + Quinone <=> (S)-1-Pyrroline-5-carboxylate + Hydroquinone (R01253, EC 1.5.5.2). Catalysed by proline dehydrogenase: BTJ_3127; RHH-type transcriptional regulator, proline utilization regulon repressor / proline dehydrogenase / delta 1-pyrroline-5-carboxylate dehydrogenase: putA (BTJ_2469).
Step 2: (S)-1-Pyrroline-5-carboxylate <=> L-Glutamate 5-semialdehyde. L-Glutamate 5-semialdehyde <=> (S)-1-Pyrroline-5-carboxylate + H2O (R03314). Non-enzymatic.
Step 3: L-Glutamate 5-semialdehyde => L-Glutamate. L-Glutamate 5-semialdehyde + NADP+ + H2O <=> L-Glutamate + NADPH + H+ (R13148, EC 1.2.1.88). Catalysed by RHH-type transcriptional regulator, proline utilization regulon repressor / proline dehydrogenase / delta 1-pyrroline-5-carboxylate dehydrogenase: putA.

Reaction sequence 4 (genes listed for only part of it):
Step 1: L-Arginine => Agmatine. L-Arginine <=> Agmatine + CO2 (R00566, EC 4.1.1.19). Catalysed by arginine decarboxylase: BTJ_1563.
Step 2: Agmatine => Putrescine. Agmatine + H2O <=> Putrescine + Urea (R01157, EC 3.5.3.11). Catalysed by agmatinase: speB (BTJ_3855).
Step 3: New starting compound: S-Adenosyl-L-methionine => S-Adenosylmethioninamine. Reaction R00178. No gene is listed for this step.
Step 4: S-Adenosylmethioninamine + Putrescine => Spermidine. S-Adenosylmethioninamine + Putrescine <=> 5'-Methylthioadenosine + Spermidine (R01920, EC 2.5.1.16). Catalysed by spermidine synthase: BTJ_2958, BTJ_5524.

Reaction sequence 5 (genes listed for only part of it):
Step 1: Putrescine => gamma-L-Glutamylputrescine. Reaction R07414. No gene is listed for this step.
Step 2: gamma-L-Glutamylputrescine => gamma-Glutamyl-gamma-aminobutyraldehyde. gamma-L-Glutamylputrescine + H2O + Oxygen <=> gamma-Glutamyl-gamma-aminobutyraldehyde + Ammonia + Hydrogen peroxide (R07415, EC 1.4.3.-). Catalysed by gamma-glutamylputrescine oxidase: BTJ_3868, BTJ_5213.
Step 3: gamma-Glutamyl-gamma-aminobutyraldehyde => 4-(L-gamma-Glutamylamino)butanoate. gamma-Glutamyl-gamma-aminobutyraldehyde + NAD+ + H2O <=> 4-(L-gamma-Glutamylamino)butanoate + NADH + H+ (R07417, EC 1.2.1.99). Catalysed by 4-(gamma-glutamylamino)butanal dehydrogenase: BTJ_3856. Alternatively: gamma-Glutamyl-gamma-aminobutyraldehyde + NADP+ + H2O <=> 4-(L-gamma-Glutamylamino)butanoate + NADPH + H+ (R07418, EC 1.2.1.99). Catalysed by 4-(gamma-glutamylamino)butanal dehydrogenase: BTJ_3856.
Step 4: 4-(L-gamma-Glutamylamino)butanoate => 4-Aminobutanoate. Reaction R07419. No gene is listed for this step.

Further reactions:
N4-Acetylaminobutanal => 4-Acetamidobutanoate. N4-Acetylaminobutanal + NAD+ + H2O <=> 4-Acetamidobutanoate + NADH + H+ (R05050, EC 1.2.1.3). Catalysed by aldehyde dehydrogenase (NAD+): BTJ_1546, BTJ_707.
(S)-1-Pyrroline-5-carboxylate <=> L-Proline. L-Proline + NAD+ <=> (S)-1-Pyrroline-5-carboxylate + NADH + H+ (R01248, EC 1.5.1.2). Catalysed by pyrroline-5-carboxylate reductase: proC.
4-Guanidinobutanamide => 4-Guanidinobutanoate. 4-Guanidinobutanamide + H2O <=> 4-Guanidinobutanoate + Ammonia (R03180, EC 3.5.1.4). Catalysed by amidase: BTJ_4650, BTJ_5041, BTJ_1376, BTJ_3396, BTJ_3405, BTJ_4277, BTJ_2593.
4-Guanidinobutanoate <=> 4-Aminobutanoate. 4-Guanidinobutanoate + H2O <=> 4-Aminobutanoate + Urea (R01990, EC 3.5.3.7). Catalysed by guanidinobutyrase: speB (BTJ_5102).
4-Aminobutyraldehyde => 4-Aminobutanoate. 4-Aminobutyraldehyde + NADP+ + H2O <=> 4-Aminobutanoate + NADPH + H+ (R01986, EC 1.2.1.3). Catalysed by aldehyde dehydrogenase (NAD+): BTJ_1546, BTJ_707.
4-Aminobutyraldehyde => 4-Aminobutanoate. 4-Aminobutyraldehyde + NAD+ + H2O <=> 4-Aminobutanoate + NADH + H+ (R02549, EC 1.2.1.19, 1.2.1.3). Catalysed by aldehyde dehydrogenase (NAD+): BTJ_1546, BTJ_707; aminobutyraldehyde dehydrogenase: prr (BTJ_4026).
Putrescine => N-Acetylputrescine. Acetyl-CoA + Putrescine <=> CoA + N-Acetylputrescine (R01154, EC 2.3.1.57). Catalysed by diamine N-acetyltransferase: speG (BTJ_2334).
Putrescine => 4-Aminobutyraldehyde. Putrescine + Pyruvate <=> 4-Aminobutyraldehyde + L-Alanine (R08714, EC 2.6.1.113). Catalysed by putrescine---pyruvate transaminase: BTJ_227, BTJ_3861, BTJ_3450.
Creatinine => N-Methylhydantoin. Creatinine + H2O <=> N-Methylhydantoin + Ammonia (R02922, EC 3.5.4.21). Catalysed by cytosine/creatinine deaminase: BTJ_3553.
L-Glutamate 5-semialdehyde => L-Glutamate. L-Glutamate 5-semialdehyde + NAD+ + H2O <=> L-Glutamate + NADH + H+ (R00245, EC 1.2.1.88). Catalysed by RHH-type transcriptional regulator, proline utilization regulon repressor / proline dehydrogenase / delta 1-pyrroline-5-carboxylate dehydrogenase: putA.
(S)-1-Pyrroline-5-carboxylate => L-Glutamate. (S)-1-Pyrroline-5-carboxylate + NAD+ + 2 H2O <=> L-Glutamate + NADH + H+ (R00707, EC 1.2.1.88). Catalysed by RHH-type transcriptional regulator, proline utilization regulon repressor / proline dehydrogenase / delta 1-pyrroline-5-carboxylate dehydrogenase: putA.
L-1-Pyrroline-3-hydroxy-5-carboxylate => Hydroxyproline. Hydroxyproline + NAD+ <=> L-1-Pyrroline-3-hydroxy-5-carboxylate + NADH + H+ (R03291, EC 1.5.1.2). Catalysed by pyrroline-5-carboxylate reductase: proC.
L-1-Pyrroline-3-hydroxy-5-carboxylate => Hydroxyproline. Hydroxyproline + NADP+ <=> L-1-Pyrroline-3-hydroxy-5-carboxylate + NADPH + H+ (R03293, EC 1.5.1.2). Catalysed by pyrroline-5-carboxylate reductase: proC.
L-4-Hydroxyglutamate semialdehyde => L-erythro-4-Hydroxyglutamate. L-erythro-4-Hydroxyglutamate + NADH + H+ <=> L-4-Hydroxyglutamate semialdehyde + NAD+ + H2O (R05051, EC 1.2.1.88). Catalysed by RHH-type transcriptional regulator, proline utilization regulon repressor / proline dehydrogenase / delta 1-pyrroline-5-carboxylate dehydrogenase: putA.
L-erythro-4-Hydroxyglutamate => (4R)-4-Hydroxy-2-oxoglutarate. D-Aspartate + (4R)-4-Hydroxy-2-oxoglutarate <=> Oxaloacetate + L-erythro-4-Hydroxyglutamate (R05053, EC 2.6.1.21). Catalysed by D-alanine transaminase: BTJ_2083.
L-1-Pyrroline-3-hydroxy-5-carboxylate => L-erythro-4-Hydroxyglutamate. L-1-Pyrroline-3-hydroxy-5-carboxylate + NAD+ + 2 H2O <=> L-erythro-4-Hydroxyglutamate + NADH + H+ (R04444, EC 1.2.1.88). Catalysed by RHH-type transcriptional regulator, proline utilization regulon repressor / proline dehydrogenase / delta 1-pyrroline-5-carboxylate dehydrogenase: putA.
L-1-Pyrroline-3-hydroxy-5-carboxylate => L-erythro-4-Hydroxyglutamate. L-1-Pyrroline-3-hydroxy-5-carboxylate + NADP+ + 2 H2O <=> L-erythro-4-Hydroxyglutamate + NADPH + H+ (R04445, EC 1.2.1.88). Catalysed by RHH-type transcriptional regulator, proline utilization regulon repressor / proline dehydrogenase / delta 1-pyrroline-5-carboxylate dehydrogenase: putA.
1-Pyrroline-2-carboxylate => L-Proline. L-Proline + NAD+ <=> 1-Pyrroline-2-carboxylate + NADH + H+ (R01246, EC 1.5.1.1). Catalysed by 1-piperideine-2-carboxylate/1-pyrroline-2-carboxylate reductase [NAD(P)H]: BTJ_5685.
1-Pyrroline-2-carboxylate => L-Proline. L-Proline + NADP+ <=> 1-Pyrroline-2-carboxylate + NADPH + H+ (R01249, EC 1.5.1.1). Catalysed by 1-piperideine-2-carboxylate/1-pyrroline-2-carboxylate reductase [NAD(P)H]: BTJ_5685.
Peptide => L-Proline. Peptide + H2O <=> L-Proline + Peptide (R00135, EC 3.4.11.5). Catalysed by proline iminopeptidase: pip (BTJ_4135).

Name of this pathway: Arginine and proline metabolism - Burkholderia thailandensis E444
KEGG pathway btj00330
Class: Metabolism > Amino acid metabolism

Modules complete in this genome:
Proline biosynthesis, glutamate => proline (M00015)
Arginine succinyltransferase pathway, arginine => glutamate (M00879)
Proline degradation, proline => glutamate (M00970)
